D-galactosamine and N-acetyl-D-galactosamine degradation in an organism or community that the file does not name
Subsystem of ER (cumbof/muODE), a genome-scale metabolic model of an organism or community that the file does not name. It holds 3 reactions and 3 genes.

- H2O + N-Acetyl-D-glucosamine 6-phosphate -> Acetate + D-Glucosamine phosphate in the cytosol. N-Acetyl-D-glucosamine-6-phosphate amidohydrolase (EC 3.5.1.25), encoded by CP001107_1_2595.
- H2O + N-Acetyl-D-galactosamine 6-phosphate <-> Acetate + D-Galactosamine 6-phosphate in the cytosol. N-Acetyl-D-galactosamine 6-phosphate amidohydrolase (EC 3.5.1.25), encoded by CP001107_1_2595.
- ATP + D-Tagatose 6-phosphate -> H+ + ADP + D-Tagatose 1,6-biphosphate in the cytosol. ATP:D-tagatose-6-phosphate 1-phosphotransferase (EC 2.7.1.11), encoded by CP001107_1_289 or CP001107_1_914.